One subsystem of Gut microbiome atlas model msp_0031, a genome-scale metabolic model of Bacteroides stercoris (metagenomic species pangenome msp_0031): 20 reactions.
The model file names no subsystems; reactions are grouped by the subsystem or pathway that their identifiers have in BiGG, VMH, KEGG or MetaCyc, so a group may be only a fragment of its pathway.

- ATP + D-Ribose → ADP + ribose-5-phosphate in the cytosol. ATP:D-ribose 5-phosphotransferase (EC 2.7.1.15), no gene assigned.
- ATP + ribose-5-phosphate → AMP + PRPP in the cytosol. ATP:D-ribose-5-phosphate pyrophosphotransferase (EC 2.7.6.1), no gene assigned.
- ribose-5-phosphate ⇌ D-Ribulose5-phosphate in the cytosol. D-Ribose-5-phosphate ketol-isomerase (EC 5.3.1.6), no gene assigned.
- NADP + 6-Phospho-D-gluconate ⇌ NADPH + CO2 + D-Ribulose5-phosphate in the cytosol. 6-Phospho-D-gluconate:NADP+ 2-oxidoreductase (decarboxylating) (EC 1.1.1.44), no gene assigned.
- D-Ribulose5-phosphate ⇌ D-Xylulose5-phosphate in the cytosol. D-Ribulose-5-phosphate 3-epimerase (EC 5.1.3.1), no gene assigned.
- Formaldehyde + D-Ribulose5-phosphate → D-arabino-6-Phospho-hex-3-ulose in the cytosol. D-arabino-3-Hexulose 6-phosphate formaldehyde-lyase (EC 4.1.2.-), no gene assigned.
- Ribose 1-phosphate ⇌ ribose-5-phosphate in the cytosol. D-Ribose 1,5-phosphomutase (EC 5.4.2.2, 5.4.2.7), no gene assigned.
- NAD + beta-D-Glucose ⇌ NADH + H+ + Gluconolactone in the cytosol. beta-D-Glucose:NAD+ 1-oxoreductase (EC 1.1.1.47), no gene assigned.
- NADP + beta-D-Glucose ⇌ NADPH + H+ + Gluconolactone in the cytosol. beta-D-Glucose:NADP+ 1-oxoreductase (EC 1.1.1.47), no gene assigned.
- ATP + 2-keto-3-deoxygluconate → ADP + 2-Keto-3-deoxy-6-phosphogluconate in the cytosol. ATP:2-dehydro-3-deoxy-D-gluconate 6-phosphotransferase (EC 2.7.1.45), no gene assigned.
- 2-Keto-3-deoxy-6-phosphogluconate ⇌ Pyruvate + Glyceraldehyde3-phosphate in the cytosol. 2-dehydro-3-deoxy-D-gluconate-6-phosphate (EC 4.1.2.14), no gene assigned.
- deoxyribose-5-phosphate ⇌ Acetaldehyde + Glyceraldehyde3-phosphate in the cytosol. 2-Deoxy-D-ribose-5-phosphate acetaldehyde-lyase (EC 4.1.2.4), no gene assigned.
- Glyceraldehyde3-phosphate + Sedoheptulose7-phosphate → ribose-5-phosphate + D-Xylulose5-phosphate in the cytosol. Sedoheptulose-7-phosphate:D-glyceraldehyde-3-phosphate (EC 2.2.1.1), no gene assigned.
- Glyceraldehyde3-phosphate + Sedoheptulose7-phosphate ⇌ D-fructose-6-phosphate + D-Erythrose4-phosphate in the cytosol. Sedoheptulose-7-phosphate:D-glyceraldehyde-3-phosphate (EC 2.2.1.2), no gene assigned.
- NADP + beta-D-Glucose 6-phosphate ⇌ NADPH + H+ + 6-phospho-D-glucono-1-5-lactone in the cytosol. beta-D-Glucose-6-phosphate:NADP+ 1-oxoreductase (EC 1.1.1.49), no gene assigned.
- H2O + 6-phospho-D-glucono-1-5-lactone → H+ + 6-Phospho-D-gluconate in the cytosol. 6-Phospho-D-glucono-1,5-lactone lactonohydrolase (EC 3.1.1.31), no gene assigned.
- deoxyribose-1-phosphate ⇌ deoxyribose-5-phosphate in the cytosol. 2-Deoxy-D-ribose 1-phosphate 1,5-phosphomutase (EC 5.4.2.7), no gene assigned.
- ADP + deoxyribose-5-phosphate ⇌ ATP + Thyminose in the cytosol. Deoxyribokinase (EC 2.7.1.15), no gene assigned.
- H2O + D-Glyceraldehyde + Oxidizedferredoxin ⇌ H+ + Glycerate + Reducedferredoxin in the cytosol. glyceraldehyde ferredoxin oxidoreductase (EC 1.2.7.5), no gene assigned.
- ATP + Glycerate → ADP + 2-Phospho-D-glycerate in the cytosol. glycerate kinase (EC 2.7.1.31), no gene assigned.

Subsystem: Pentose phosphate pathway